103621.21 (emmamglass/ProbioticsAndWomensHealth): Histidine metabolism
Organism: Actinomyces urogenitalis
9 reactions and 11 genes.
The model file names no subsystems; reactions are grouped by the subsystem or pathway that their identifiers have in BiGG, VMH, KEGG or MetaCyc, so a group may be only a fragment of its pathway.
The model names genes by KEGG entries, such as bagr:BA6348_05700. These are probably homologs, not this organism's own genes.

- phosphoribosylformiminoaicar-phosphate <=> phosphoribulosylformimino-AICAR-phosphate in the cytosol. 1-(5-Phosphoribosyl)-5-[(5-Phosphoribosylamino)Methylideneamino]Imidazole-4-Carboxamide Ketol-Isomerase (EC 5.3.1.16), encoded by bagr:BA6348_05700.
- phosphoribulosylformimino-AICAR-phosphate + L-Glutamine => L-Glutamate + H+ + D-erythro-imidazol-glycerol-phosphate + AICAR in the cytosol. GLUTAMIDOTRANS-RXN (EC 2.4.2.-, 4.1.3.-, 4.3.2.10), encoded by rsy:RSUY_05230 or actz:CWT12_07600 or mtg:MRGA327_09975.
- imidazole acetol-phosphate + L-Glutamate <=> L-histidinol-phosphate + 2-Oxoglutarate in the cytosol. 5-Amino-2-oxopentanoate:2-oxoglutarate aminotransferase (EC 2.6.1.9), encoded by ard:AXF14_09315 or actz:CWT12_00480.
- H2O + L-histidinol-phosphate => Phosphate + L-Histidinol in the cytosol. HISTIDPHOS-RXN (EC 3.1.3.15), encoded by ahw:NCTC11636_02422.
- L-Histidinol + NAD <=> NADH + H+ + L-Histidinal in the cytosol. Histidinol dehydrogenase (EC 1.1.1.23), encoded by ard:AXF14_09240.
- L-Histidinal + H2O + NAD <=> L-Histidine + NADH + 2 H+ in the cytosol. Histidinal dehydrogenase (EC 1.1.1.23), encoded by ard:AXF14_09240.
- D-erythro-imidazol-glycerol-phosphate => H2O + imidazole acetol-phosphate in the cytosol. D-erythro-1-(Imidazol-4-yl)glycerol 3-phosphate hydro-lyase (EC 4.2.1.19), encoded by ard:AXF14_09320.
- ATP + PRPP => PPi + H+ + Phosphoribosyl-ATP in the cytosol. Phosphoribosyladenosine Triphosphate:Pyrophosphate Phosphoribosyltransferase (EC 2.4.2.17), encoded by acto:C3V41_03135.
- Phosphoribosyl-ATP + H2O => Phosphoribosyl-AMP + PPi + 2 H+ in the cytosol. Phosphoribosyl-Atp Pyrophosphatase (EC 3.6.1.31), encoded by actp:B6G06_04450.